One subsystem of 1334 (emmaatlls/git_repository_emma), a genome-scale metabolic model of an organism or community that the file does not name: 164 reactions and 183 genes.
The model file names no subsystems; reactions are grouped by the subsystem or pathway that their identifiers have in BiGG, VMH, KEGG or MetaCyc, so a group may be only a fragment of its pathway.

- 3 AMP [extracellular space] + H+ [extracellular space] -> 3 AMP [cytosol] + H+ [cytosol]. 3  AMP transport inout via proton symport, no gene assigned.
- 3 CMP [extracellular space] + H+ [extracellular space] -> 3 CMP [cytosol] + H+ [cytosol]. 3  CMP transport in via proton symport, no gene assigned.
- 3 UMP [extracellular space] + H+ [extracellular space] -> 3 UMP [cytosol] + H+ [cytosol]. 3  UMP transport in via proton symport, no gene assigned.
- N-Acetyl-D-glucosamine [extracellular space] + Phosphoenolpyruvate [cytosol] -> N-Acetyl-D-glucosamine 6-phosphate [cytosol] + Pyruvate [cytosol]. N-Acetyl-D-glucosamine transport via PEP:Pyr PTS, encoded by BIPGIN_02265.
- Adenosine [extracellular space] + H+ [extracellular space] -> Adenosine [cytosol] + H+ [cytosol]. Adenosine transport in via proton symport, encoded by BIPGIN_02085.
- Ala-Gln [extracellular space] + ATP [cytosol] + H2O [cytosol] -> ADP [cytosol] + Ala-Gln [cytosol] + H+ [cytosol] + Phosphate [cytosol]. Dipeptide transport via ABC system ala-gln, encoded by BIPGIN_01376.
- L-alanylglycine [extracellular space] + ATP [cytosol] + H2O [cytosol] -> ADP [cytosol] + L-alanylglycine [cytosol] + H+ [cytosol] + Phosphate [cytosol]. Dipeptide transport via ABC system ala-gly, encoded by BIPGIN_01376.
- Ala-His [extracellular space] + ATP [cytosol] + H2O [cytosol] -> ADP [cytosol] + Ala-His [cytosol] + H+ [cytosol] + Phosphate [cytosol]. Dipeptide transport via ABC system ala-his, encoded by BIPGIN_01376.
- Ala-Leu [extracellular space] + ATP [cytosol] + H2O [cytosol] -> ADP [cytosol] + Ala-Leu [cytosol] + H+ [cytosol] + Phosphate [cytosol]. Dipeptide transport via ABC system ala-leu, encoded by BIPGIN_01376.
- Ala-L-Thr-L [extracellular space] + ATP [cytosol] + H2O [cytosol] -> ADP [cytosol] + Ala-L-Thr-L [cytosol] + H+ [cytosol] + Phosphate [cytosol]. Dipeptide transport via ABC system ala-thr, encoded by BIPGIN_01376.
- L-Alanine [extracellular space] + ATP [cytosol] + H2O [cytosol] -> ADP [cytosol] + L-Alanine [cytosol] + H+ [cytosol] + Phosphate [cytosol]. L-alanine transport via ABC system, encoded by BIPGIN_01830 or BIPGIN_01831 or BIPGIN_03026.
- L-Arabinose [extracellular space] + ATP [cytosol] + H2O [cytosol] -> ADP [cytosol] + L-Arabinose [cytosol] + H+ [cytosol] + Phosphate [cytosol]. L-arabinose transport via ABC system (EC 3.6.3.17), encoded by BIPGIN_01938 and BIPGIN_02670 and BIPGIN_02671.
- L-Arabinose [extracellular space] + H+ [extracellular space] -> L-Arabinose [cytosol] + H+ [cytosol]. L-arabinose transport via proton symport, encoded by BIPGIN_02411.
- L-Arginine [extracellular space] + L Ornithine [cytosol] <-> L-Arginine [cytosol] + L Ornithine [extracellular space]. Arginineornithine antiporter, encoded by BIPGIN_02762.
- L-Asparagine [extracellular space] + H+ [extracellular space] -> L-Asparagine [cytosol] + H+ [cytosol]. L asparagine reversible transport via proton symport, encoded by BIPGIN_01748.
- L-Aspartate [extracellular space] + ATP [cytosol] + H2O [cytosol] -> ADP [cytosol] + L-Aspartate [cytosol] + H+ [cytosol] + Phosphate [cytosol]. L-aspartate transport via ABC system (EC 3.6.3.21), encoded by BIPGIN_01830 or BIPGIN_01831 or BIPGIN_03026 or (BIPGIN_02683 and BIPGIN_02684).
- L-Aspartate [extracellular space] + H+ [extracellular space] -> L-Aspartate [cytosol] + H+ [cytosol]. L aspartate reversible transport via proton symport, encoded by BIPGIN_00230 or BIPGIN_01748.
- Beta-Alanine [extracellular space] + H+ [extracellular space] -> Beta-Alanine [cytosol] + H+ [cytosol]. Beta Alanine transport in via proton symport, encoded by BIPGIN_01588.
- ATP [cytosol] + Butanesulfonate [extracellular space] + H2O [cytosol] -> ADP [cytosol] + Butanesulfonate [cytosol] + H+ [cytosol] + Phosphate [cytosol]. Butanesulfonate transport via ABC system, encoded by BIPGIN_01512 and BIPGIN_04313.
- ATP [cytosol] + Cadmium [cytosol] + H2O [cytosol] -> ADP [cytosol] + Cadmium [extracellular space] + H+ [cytosol] + Phosphate [cytosol]. Cadmium transport out via ABC system (EC 3.6.3.3, 3.6.3.46), encoded by BIPGIN_01159.
- ATP [cytosol] + Cellobiose [extracellular space] + H2O [cytosol] -> ADP [cytosol] + Cellobiose [cytosol] + H+ [cytosol] + Phosphate [cytosol]. Cellobiose transport via ATP transporter, encoded by (BIPGIN_01100 and BIPGIN_01102 and BIPGIN_01103) or (BIPGIN_01100 and BIPGIN_01102 and BIPGIN_01103 and BIPGIN_01104).
- ATP [cytosol] + L-Carnitine [extracellular space] + H2O [cytosol] -> ADP [cytosol] + L-Carnitine [cytosol] + H+ [cytosol] + Phosphate [cytosol]. L-carnitine transport via ABC system, encoded by BIPGIN_02987 and BIPGIN_02988 and BIPGIN_02989 and BIPGIN_02990.
- Cytosine [extracellular space] + H+ [extracellular space] -> Cytosine [cytosol] + H+ [cytosol]. Cytosine transport in via proton symport, encoded by BIPGIN_02085.
- ATP [cytosol] + Crotonobetaine [extracellular space] + H2O [cytosol] -> ADP [cytosol] + Crotonobetaine [cytosol] + H+ [cytosol] + Phosphate [cytosol]. Crotonobetaine transport in via ABC system, encoded by BIPGIN_03759.
- ATP [cytosol] + L-Cysteine [extracellular space] + H2O [cytosol] -> ADP [cytosol] + L-Cysteine [cytosol] + H+ [cytosol] + Phosphate [cytosol]. L-cysteine transport via ABC system (EC 3.6.3.21), encoded by BIPGIN_01830 or BIPGIN_01831 or BIPGIN_03026 or (BIPGIN_01830 and BIPGIN_01831).
- D-Alanine [extracellular space] + H+ [extracellular space] -> D-Alanine [cytosol] + H+ [cytosol]. D-alanine transport via proton symport, encoded by BIPGIN_01459.
- Dextrin [extracellular space] + H+ [extracellular space] -> Dextrin [cytosol] + H+ [cytosol]. Dextrin transport in via proton symport, no gene assigned.
- Ala L asp L [extracellular space] + ATP [cytosol] + H2O [cytosol] -> ADP [cytosol] + Ala L asp L [cytosol] + H+ [cytosol] + Phosphate [cytosol]. Dipeptide transport via ABC system  ala asp, encoded by BIPGIN_01376 or (BIPGIN_00485 and BIPGIN_01503 and BIPGIN_01505 and BIPGIN_03006).
- ATP [cytosol] + Gly glu L [extracellular space] + H2O [cytosol] -> ADP [cytosol] + Gly glu L [cytosol] + H+ [cytosol] + Phosphate [cytosol]. Dipeptide transport via ABC system  gly glu, encoded by BIPGIN_01376 or (BIPGIN_00485 and BIPGIN_01503 and BIPGIN_01505 and BIPGIN_03006).
- ATP [cytosol] + H2O [cytosol] + Met L ala L C8H16N2O3S [extracellular space] -> ADP [cytosol] + H+ [cytosol] + Met L ala L C8H16N2O3S [cytosol] + Phosphate [cytosol]. Dipeptide transport via ABC system  met ala, encoded by BIPGIN_01376 or (BIPGIN_00485 and BIPGIN_01503 and BIPGIN_01505 and BIPGIN_03006).
- ATP [cytosol] + Gly asp L [extracellular space] + H2O [cytosol] -> ADP [cytosol] + Gly asp L [cytosol] + H+ [cytosol] + Phosphate [cytosol]. Dipeptide transport via ABC system  gly asp, encoded by BIPGIN_01376 or (BIPGIN_00485 and BIPGIN_01503 and BIPGIN_01505 and BIPGIN_03006).
- ATP [cytosol] + Gly pro L C7H12N2O3 [extracellular space] + H2O [cytosol] -> ADP [cytosol] + Gly pro L C7H12N2O3 [cytosol] + H+ [cytosol] + Phosphate [cytosol]. Dipeptide transport via ABC system  gly pro L, encoded by BIPGIN_01376 or (BIPGIN_00485 and BIPGIN_01503 and BIPGIN_01505 and BIPGIN_03006).
- ATP [cytosol] + Cys Gly [extracellular space] + H2O [cytosol] -> ADP [cytosol] + Cys Gly [cytosol] + H+ [cytosol] + Phosphate [cytosol]. Dipeptide transport via ABC system  cgly, encoded by BIPGIN_01376 or (BIPGIN_00485 and BIPGIN_01503 and BIPGIN_01505 and BIPGIN_03006).
- Ala L glu L [extracellular space] + ATP [cytosol] + H2O [cytosol] -> ADP [cytosol] + Ala L glu L [cytosol] + H+ [cytosol] + Phosphate [cytosol]. Dipeptide transport via ABC system  ala glu, encoded by BIPGIN_01376 or (BIPGIN_00485 and BIPGIN_01503 and BIPGIN_01505 and BIPGIN_03006).
- ATP [cytosol] + Gly asn L [extracellular space] + H2O [cytosol] -> ADP [cytosol] + Gly asn L [cytosol] + H+ [cytosol] + Phosphate [cytosol]. Dipeptide transport via ABC system  gly asn, encoded by BIPGIN_01376 or (BIPGIN_00485 and BIPGIN_01503 and BIPGIN_01505 and BIPGIN_03006).
- H+ [extracellular space] + D-Serine [extracellular space] -> H+ [cytosol] + D-Serine [cytosol]. D-serine transport via proton symport, encoded by BIPGIN_01459.
- ATP [cytosol] + Ethanesulfonate [extracellular space] + H2O [cytosol] -> ADP [cytosol] + Ethanesulfonate [cytosol] + H+ [cytosol] + Phosphate [cytosol]. Ethanesulfonate transport via ABC system, encoded by BIPGIN_01512 and BIPGIN_04313.
- ATP [cytosol] + Fe2+ [extracellular space] + H2O [cytosol] -> ADP [cytosol] + Fe2+ [cytosol] + H+ [cytosol] + Phosphate [cytosol]. Iron (II) transport via ABC system, encoded by BIPGIN_03759 or BIPGIN_04613 or (BIPGIN_01793 and BIPGIN_03759).
- ATP [cytosol] + Fe(III)dicitrate [extracellular space] + H2O [cytosol] -> ADP [cytosol] + 2 Citrate [cytosol] + Iron (Fe3+) [cytosol] + H+ [cytosol] + Phosphate [cytosol]. Iron transport from ferric-dicitrate via ABC system, encoded by BIPGIN_01793.
- Iron (Fe3+) [extracellular space] <-> Iron (Fe3+) [cytosol]. Ferric iron uptake, plasma membrane, encoded by (BIPGIN_01294 and BIPGIN_01295) or (BIPGIN_01294 and BIPGIN_01296).
- ATP [cytosol] + Iron (Fe3+) [extracellular space] + H2O [cytosol] -> ADP [cytosol] + Iron (Fe3+) [cytosol] + H+ [cytosol] + Phosphate [cytosol]. Iron (III) transport via ABC system (EC 3.6.3.30), encoded by BIPGIN_01680.
- ATP [cytosol] + 2 Citrate [extracellular space] + Iron (Fe3+) [extracellular space] + H2O [cytosol] -> ADP [cytosol] + 2 Citrate [cytosol] + Iron (Fe3+) [cytosol] + H+ [cytosol] + Phosphate [cytosol]. Iron  III  dicitrate transport via ABC system, encoded by BIPGIN_01794.
- D-Fructose [extracellular space] + Phosphoenolpyruvate [cytosol] -> D-Fructose 1-phosphate [cytosol] + Pyruvate [cytosol]. D-fructose transport via PEP:Pyr PTS, encoded by BIPGIN_01198 or BIPGIN_02956.
- D-Fructose [periplasm] + H+ [periplasm] -> D-Fructose [cytosol] + H+ [cytosol]. D-fructose transport in via proton symport (periplasm), encoded by BIPGIN_01725.
- Fumarate [extracellular space] + H+ [extracellular space] -> Fumarate [cytosol] + H+ [cytosol]. Fumarate reversible transport via symport, encoded by BIPGIN_03884 or BIPGIN_04051 or BIPGIN_04621.
- D-Galacturonate [extracellular space] + H+ [extracellular space] -> D-Galacturonate [cytosol] + H+ [cytosol]. D-galacturonate transport via proton symport, reversible, encoded by BIPGIN_01289.
- ATP [cytosol] + D-Galactose [extracellular space] + H2O [cytosol] -> ADP [cytosol] + D-Galactose [cytosol] + H+ [cytosol] + Phosphate [cytosol]. D-galactose transport via ABC system (EC 3.6.3.17), encoded by BIPGIN_00786 and BIPGIN_00787.
- D-Glucosamine [extracellular space] + Phosphoenolpyruvate [cytosol] -> D-Glucosamine 6-phosphate [cytosol] + Pyruvate [cytosol]. D-glucosamine transport via PEP:Pyr PTS, encoded by BIPGIN_02265.
- D Gluconate [extracellular space] + H+ [extracellular space] -> D Gluconate [cytosol] + H+ [cytosol]. D gluconate transport via proton symport, encoded by BIPGIN_01222.
- D-Gluconate [extracellular space] + H+ [extracellular space] -> D-Gluconate [cytosol] + H+ [cytosol]. D-gluconate transport via proton symport, reversible, encoded by BIPGIN_01222.
- D-Glucuronate [extracellular space] + H+ [extracellular space] -> D-Glucuronate [cytosol] + H+ [cytosol]. D-glucuronate transport via proton symport, reversible, encoded by BIPGIN_01289.
- ATP [cytosol] + D-Glucose [extracellular space] + H2O [cytosol] -> ADP [cytosol] + D-Glucose [cytosol] + H+ [cytosol] + Phosphate [cytosol]. D-glucose transport via ABC system (EC 3.6.3.17), encoded by (BIPGIN_00786 and BIPGIN_00787) or (BIPGIN_01940 and BIPGIN_02411) or (BIPGIN_00781 and BIPGIN_02181 and BIPGIN_02410 and BIPGIN_02675) or (BIPGIN_01088 and BIPGIN_01089 and BIPGIN_01090 and BIPGIN_02179).
- D-Glucose [extracellular space] + Phosphoenolpyruvate [cytosol] -> D-Glucose 6-phosphate [cytosol] + Pyruvate [cytosol]. D-glucose transport via PEP:Pyr PTS, encoded by BIPGIN_02263 or BIPGIN_02264.
- ATP [cytosol] + L-Glutamine [extracellular space] + H2O [cytosol] -> ADP [cytosol] + L-Glutamine [cytosol] + H+ [cytosol] + Phosphate [cytosol]. L-glutamine transport via ABC system (EC 3.6.3.21), encoded by BIPGIN_01570 or BIPGIN_01830 or BIPGIN_01831 or BIPGIN_02683 or BIPGIN_03026 or (BIPGIN_03512 and BIPGIN_03513 and BIPGIN_03514) or (BIPGIN_03023 and BIPGIN_03024 and BIPGIN_03025 and BIPGIN_03026).
- ATP [cytosol] + Beta-1,3/1,4-glucan (Barley, n=6, Glc beta1->3,4 Glc) [extracellular space] + H2O [cytosol] -> ADP [cytosol] + Beta-1,3/1,4-glucan (Barley, n=6, Glc beta1->3,4 Glc) [cytosol] + H+ [cytosol] + Phosphate [cytosol]. Glucan transport via ATP transporter, encoded by BIPGIN_01100.
- ATP [cytosol] + Beta-1,3/1,4-glucan (Barley, n=4, Glc beta1->3,4 Glc) [extracellular space] + H2O [cytosol] -> ADP [cytosol] + Beta-1,3/1,4-glucan (Barley, n=4, Glc beta1->3,4 Glc) [cytosol] + H+ [cytosol] + Phosphate [cytosol]. Glucan transport via ATP transporter, encoded by BIPGIN_01100.
- ATP [cytosol] + L-Glutamate [extracellular space] + H2O [cytosol] -> ADP [cytosol] + L-Glutamate [cytosol] + H+ [cytosol] + Phosphate [cytosol]. L-glutamate transport via ABC system (EC 3.6.3.21), encoded by BIPGIN_01830 or BIPGIN_01831 or BIPGIN_03026 or (BIPGIN_01830 and BIPGIN_02683) or (BIPGIN_02683 and BIPGIN_02684).
- L-Glutamate [extracellular space] + H+ [extracellular space] -> L-Glutamate [cytosol] + H+ [cytosol]. L glutamate transport via proton symport  reversible, encoded by BIPGIN_00230.
- L-Glutamate [extracellular space] + Sodium [extracellular space] -> L-Glutamate [cytosol] + Sodium [cytosol]. Na+/glutamate symport, encoded by BIPGIN_00230 or BIPGIN_02234.
- ATP [cytosol] + Glycine betaine [extracellular space] + H2O [cytosol] -> ADP [cytosol] + Glycine betaine [cytosol] + H+ [cytosol] + Phosphate [cytosol]. Glycine betaine transport via ABC system, encoded by BIPGIN_02319 or BIPGIN_03759 or (BIPGIN_02987 and BIPGIN_02988 and BIPGIN_02989 and BIPGIN_02990).
- Glycine betaine [extracellular space] + H+ [extracellular space] -> Glycine betaine [cytosol] + H+ [cytosol]. Glycine betaine transport via proton symport, reversible, encoded by BIPGIN_02068.
- ATP [cytosol] + Glycerol 3-phosphate [extracellular space] + H2O [cytosol] -> ADP [cytosol] + Glycerol 3-phosphate [cytosol] + H+ [cytosol] + Phosphate [cytosol]. Sn-Glycerol 3-phosphate transport via ABC system (EC 3.6.3.20), encoded by (BIPGIN_01846 and BIPGIN_02181) or (BIPGIN_02179 and BIPGIN_02879 and BIPGIN_02880 and BIPGIN_02881).
- ATP [cytosol] + Gly-Cys [extracellular space] + H2O [cytosol] -> ADP [cytosol] + Gly-Cys [cytosol] + Phosphate [cytosol]. Gly-Cys ABC transporters, encoded by BIPGIN_01376.
- ATP [cytosol] + Gly-Gln [extracellular space] + H2O [cytosol] -> ADP [cytosol] + Gly-Gln [cytosol] + H+ [cytosol] + Phosphate [cytosol]. Dipeptide transport via ABC system gly-gln, encoded by BIPGIN_01376.
- ATP [cytosol] + Glycine-glycine-glutamine tripeptide [extracellular space] + H2O [cytosol] -> ADP [cytosol] + Glycine-glycine-glutamine tripeptide [cytosol] + H+ [cytosol] + Phosphate [cytosol]. Tripeptide transport, encoded by BIPGIN_01376.
- ATP [cytosol] + Gly-Leu [extracellular space] + H2O [cytosol] -> ADP [cytosol] + Gly-Leu [cytosol] + Phosphate [cytosol]. Gly-Leu ABC transporters, encoded by BIPGIN_01376.
- ATP [cytosol] + Gly-Met [extracellular space] + H2O [cytosol] -> ADP [cytosol] + Gly-Met [cytosol] + H+ [cytosol] + Phosphate [cytosol]. Dipeptide transport via ABC system gly-met, encoded by BIPGIN_01376.
- ATP [cytosol] + Gly-Phe [extracellular space] + H2O [cytosol] -> ADP [cytosol] + Gly-Phe [cytosol] + Phosphate [cytosol]. Gly-Phe ABC transporters, encoded by BIPGIN_01376.
- ATP [cytosol] + Gly-Tyr [extracellular space] + H2O [cytosol] -> ADP [cytosol] + Gly-Tyr [cytosol] + Phosphate [cytosol]. Gly-Try ABC transporters, encoded by BIPGIN_01376.
- ATP [cytosol] + Glycine [periplasm] + H2O [cytosol] -> ADP [cytosol] + Glycine [cytosol] + H+ [cytosol] + Phosphate [cytosol]. Glycine transport via ABC system, encoded by BIPGIN_03026 or (BIPGIN_00354 and BIPGIN_00355 and BIPGIN_00356 and BIPGIN_00357 and BIPGIN_00358).
- ATP [cytosol] + Reduced glutathione [extracellular space] + H2O [cytosol] -> ADP [cytosol] + Reduced glutathione [cytosol] + H+ [cytosol] + Phosphate [cytosol]. Glutathione transport, encoded by (BIPGIN_01830 and BIPGIN_01831) or (BIPGIN_01830 and BIPGIN_02683) or (BIPGIN_03109 and BIPGIN_03112) or (BIPGIN_01504 and BIPGIN_03109 and BIPGIN_03112) or (BIPGIN_01707 and BIPGIN_01708 and BIPGIN_01709 and BIPGIN_01710).
- Hydrogen sulfide [cytosol] <-> Hydrogen sulfide [extracellular space]. H2s transport (diffusion), spontaneous (no gene).
- ATP [cytosol] + H2O [cytosol] + Protoheme [extracellular space] -> ADP [cytosol] + H+ [cytosol] + Protoheme [cytosol] + Phosphate [cytosol]. Heme transport via ABC system (EC 3.6.3.41), encoded by BIPGIN_02526.
- ATP [cytosol] + H2O [cytosol] + Hexanesulfonate [extracellular space] -> ADP [cytosol] + H+ [cytosol] + Hexanesulfonate [cytosol] + Phosphate [cytosol]. Hexanesulfonate transport via ABC system, encoded by BIPGIN_01512 and BIPGIN_04313.
- ATP [cytosol] + H2O [cytosol] + L-Histidine [extracellular space] -> ADP [cytosol] + H+ [cytosol] + L-Histidine [cytosol] + Phosphate [cytosol]. L-histidine transport via ABC system (EC 3.6.3.21), encoded by BIPGIN_01830 or BIPGIN_01831 or BIPGIN_03026 or BIPGIN_03906.
- H+ [extracellular space] + L-Histidine [extracellular space] -> H+ [cytosol] + L-Histidine [cytosol]. L histidine reversible transport via proton symport, encoded by BIPGIN_02219.
- 4-Amino-5-hydroxymethyl-2-methylpyrimidine [extracellular space] + ATP [cytosol] + H2O [cytosol] -> 4-Amino-5-hydroxymethyl-2-methylpyrimidine [cytosol] + ADP [cytosol] + H+ [cytosol] + Phosphate [cytosol]. Hydroxymethl pyrimidine phosphate ABC transport, encoded by BIPGIN_01877 and BIPGIN_01878.
- ATP [cytosol] + H2O [cytosol] + L-Isoleucine [extracellular space] -> ADP [cytosol] + H+ [cytosol] + L-Isoleucine [cytosol] + Phosphate [cytosol]. L-isoleucine transport via ABC system, encoded by BIPGIN_01830 or BIPGIN_01831 or BIPGIN_03026.
- ATP [cytosol] + H2O [cytosol] + Myo-Inositol [extracellular space] -> ADP [cytosol] + H+ [cytosol] + Myo-Inositol [cytosol] + Phosphate [cytosol]. Inositol transport in via ABC transport, encoded by BIPGIN_02179 and BIPGIN_02180 and BIPGIN_03483.
- H+ [extracellular space] + Myo-Inositol [extracellular space] -> H+ [cytosol] + Myo-Inositol [cytosol]. Inositol transport in via proton symport, encoded by BIPGIN_00694 or BIPGIN_02458.
- H+ [extracellular space] + Inosine [extracellular space] -> H+ [cytosol] + Inosine [cytosol]. Inosine transport in via proton symport, encoded by BIPGIN_02085.
- ATP [cytosol] + H2O [cytosol] + Isethionate [extracellular space] -> ADP [cytosol] + H+ [cytosol] + Isethionate [cytosol] + Phosphate [cytosol]. Isethionate transport via ABC system, encoded by BIPGIN_01512 and BIPGIN_04313.
- ATP [cytosol] + H2O [cytosol] + Lactose [extracellular space] -> ADP [cytosol] + H+ [cytosol] + Lactose [cytosol] + Phosphate [cytosol]. Lactose transport via ABC system (import), encoded by BIPGIN_01100 or (BIPGIN_01940 and BIPGIN_02411) or (BIPGIN_00747 and BIPGIN_02471 and BIPGIN_02477).
- ATP [cytosol] + H2O [cytosol] + L-Leucine [extracellular space] -> ADP [cytosol] + H+ [cytosol] + L-Leucine [cytosol] + Phosphate [cytosol]. L-leucine transport via ABC system, encoded by BIPGIN_01830 or BIPGIN_01831 or BIPGIN_03026.
- H+ [extracellular space] + L-Leucine [extracellular space] -> H+ [cytosol] + L-Leucine [cytosol]. L leucine reversible transport via proton symport, encoded by BIPGIN_00771.
- H+ [extracellular space] + Lipoate [extracellular space] -> H+ [cytosol] + Lipoate [cytosol]. Lipoate transport via proton symport, encoded by BIPGIN_03754.
- ATP [cytosol] + H2O [cytosol] + Laminaribiose [extracellular space] -> ADP [cytosol] + H+ [cytosol] + Laminaribiose [cytosol] + Phosphate [cytosol]. Laminoribiose transport via ABC-transporter, encoded by (BIPGIN_00786 and BIPGIN_00787) or (BIPGIN_01100 and BIPGIN_01102 and BIPGIN_01103).
- ATP [cytosol] + H2O [cytosol] + Lysine-glutamine-glycine tripeptide [extracellular space] -> ADP [cytosol] + H+ [cytosol] + Lysine-glutamine-glycine tripeptide [cytosol] + Phosphate [cytosol]. Tripeptide transport, encoded by BIPGIN_01376.
- H+ [extracellular space] + L-Lysine [cytosol] -> H+ [cytosol] + L-Lysine [extracellular space]. L lysine transport out via proton antiport reversible, encoded by BIPGIN_01111 or BIPGIN_01146 or BIPGIN_01734.
- H+ [extracellular space] + L-Lactate [cytosol] -> H+ [cytosol] + L-Lactate [extracellular space]. L LACt3, encoded by BIPGIN_00563.
- ATP [cytosol] + H2O [cytosol] + Maltoheptaose [extracellular space] -> ADP [cytosol] + H+ [cytosol] + Maltoheptaose [cytosol] + Phosphate [cytosol]. MALTHPabc, encoded by BIPGIN_01088 and BIPGIN_01089 and BIPGIN_02179.
- ATP [cytosol] + H2O [cytosol] + Maltohexaose [extracellular space] -> ADP [cytosol] + H+ [cytosol] + Maltohexaose [cytosol] + Phosphate [cytosol]. Maltohexaose transport via ABC system, encoded by BIPGIN_00785.
- ATP [cytosol] + H2O [cytosol] + Maltotriose [extracellular space] -> ADP [cytosol] + H+ [cytosol] + Maltotriose [cytosol] + Phosphate [cytosol]. Maltotriose transport via ABC system (EC 3.6.3), encoded by BIPGIN_00785 or BIPGIN_00787 or (BIPGIN_00786 and BIPGIN_00787).
- ATP [cytosol] + H2O [cytosol] + Maltose [extracellular space] -> ADP [cytosol] + H+ [cytosol] + Maltose [cytosol] + Phosphate [cytosol]. Maltose transport via ABC system (EC 3.6.3.19), encoded by BIPGIN_00785 or BIPGIN_00787 or BIPGIN_02672 or BIPGIN_04021 or (BIPGIN_00786 and BIPGIN_00787) or (BIPGIN_00936 and BIPGIN_01846) or (BIPGIN_01940 and BIPGIN_02411) or (BIPGIN_01939 and BIPGIN_02415 and BIPGIN_02777) or (BIPGIN_00781 and BIPGIN_02181 and BIPGIN_02410 and BIPGIN_02675) or (BIPGIN_01088 and BIPGIN_01089 and BIPGIN_01090 and BIPGIN_02179).
- Maltose [extracellular space] + Phosphoenolpyruvate [cytosol] -> Maltose 6'-phosphate [cytosol] + Pyruvate [cytosol]. Maltose transport via PEP:Pyr PTS, encoded by BIPGIN_02263.
- H+ [extracellular space] + L-Malate [extracellular space] -> H+ [cytosol] + L-Malate [cytosol]. L malate reversible transport via proton symport, encoded by BIPGIN_03884 or BIPGIN_04621.
- ATP [cytosol] + H2O [cytosol] + Melibiose [extracellular space] -> ADP [cytosol] + H+ [cytosol] + Melibiose [cytosol] + Phosphate [cytosol]. Melibiose transport via ABC system (import), encoded by BIPGIN_00786 and BIPGIN_00787.
- ATP [cytosol] + H2O [cytosol] + D-Methionine [extracellular space] -> ADP [cytosol] + H+ [cytosol] + D-Methionine [cytosol] + Phosphate [cytosol]. D-methionine transport via ABC system, encoded by BIPGIN_00607 or BIPGIN_03066 or BIPGIN_03067.
- ATP [cytosol] + H2O [cytosol] + L-Methionine Sulfoxide [extracellular space] -> ADP [cytosol] + H+ [cytosol] + L-Methionine Sulfoxide [cytosol] + Phosphate [cytosol]. L-Methionine S-oxide transport via ABC system, encoded by BIPGIN_03066.
- ATP [cytosol] + H2O [cytosol] + L-methionine-R-sulfoxide [extracellular space] -> ADP [cytosol] + H+ [cytosol] + L-methionine-R-sulfoxide [cytosol] + Phosphate [cytosol]. L-Methionine R-oxide transport via ABC system, encoded by BIPGIN_03066.
- ATP [cytosol] + H2O [cytosol] + L Methionine S oxide [extracellular space] -> ADP [cytosol] + H+ [cytosol] + L Methionine S oxide [cytosol] + Phosphate [cytosol]. L methionine S oxide transport via ABC system, encoded by BIPGIN_00607.
- ATP [cytosol] + H2O [cytosol] + L-Methionine [extracellular space] -> ADP [cytosol] + H+ [cytosol] + L-Methionine [cytosol] + Phosphate [cytosol]. L-methionine transport via ABC system, encoded by BIPGIN_00607 or BIPGIN_01830 or BIPGIN_01831 or BIPGIN_03026 or BIPGIN_03066 or BIPGIN_03067 or (BIPGIN_03066 and BIPGIN_03067).
- D-Mannitol [extracellular space] + Phosphoenolpyruvate [cytosol] -> D-Mannitol 1-phosphate [cytosol] + Pyruvate [cytosol]. Mannitol transport via PEP:Pyr PTS, encoded by BIPGIN_01720.
- ATP [cytosol] + H2O [cytosol] + Methanesulfonate [extracellular space] -> ADP [cytosol] + H+ [cytosol] + Methanesulfonate [cytosol] + Phosphate [cytosol]. Methanesulfonate transport via ABC system, encoded by BIPGIN_01512 and BIPGIN_04313.
- 4 H+ [cytosol] + Sodium [cytosol] + Nicotinamide adenine dinucleotide - reduced [cytosol] + Ubiquinone-8 [cytosol] -> 3 H+ [periplasm] + Sodium [periplasm] + Nicotinamide adenine dinucleotide [cytosol] + Ubiquinol-8 [cytosol]. NADH: quinone oxidoreductas, NQR-type, encoded by BIPGIN_01808.
- 2 H+ [extracellular space] + Sodium [cytosol] -> 2 H+ [cytosol] + Sodium [extracellular space]. Sodium proton antiporter (H:NA is 2), encoded by BIPGIN_01871 or (BIPGIN_01871 and BIPGIN_01873 and BIPGIN_01875).
- Phthiocerol dimycocerosate A (Mtb) [cytosol] -> Phthiocerol dimycocerosate A (Mtb) [extracellular space]. Pdima translocase, encoded by BIPGIN_02523.
- ATP [cytosol] + H2O [cytosol] + Phosphate [extracellular space] -> ADP [cytosol] + H+ [cytosol] + 2 Phosphate [cytosol]. Phosphate transport via ABC system (EC 3.6.3.27), encoded by BIPGIN_01311 or BIPGIN_03830 or (BIPGIN_01312 and BIPGIN_01313) or (BIPGIN_01312 and BIPGIN_01314) or (BIPGIN_01312 and BIPGIN_01313 and BIPGIN_01314).
- ATP [cytosol] + H2O [cytosol] + L-Proline [extracellular space] -> ADP [cytosol] + H+ [cytosol] + Phosphate [cytosol] + L-Proline [cytosol]. L-proline transport via ABC system, encoded by BIPGIN_01830 or BIPGIN_01831 or BIPGIN_02319 or BIPGIN_03026 or BIPGIN_03759 or (BIPGIN_02987 and BIPGIN_02988 and BIPGIN_02989 and BIPGIN_02990).
- ATP [cytosol] + H2O [cytosol] + Putrescine [extracellular space] -> ADP [cytosol] + H+ [cytosol] + Phosphate [cytosol] + Putrescine [cytosol]. Putrescine transport via ABC system (EC 3.6.3.31), encoded by BIPGIN_01680.
- Agmatine [periplasm] + Putrescine [cytosol] <-> Agmatine [cytosol] + Putrescine [periplasm]. Agmatine/putrescine antiporter (periplasm), no gene assigned.
- H+ [extracellular space] + Riboflavin C17H20N4O6 [extracellular space] -> H+ [cytosol] + Riboflavin C17H20N4O6 [cytosol]. Riboflavin transport in via proton symport, encoded by BIPGIN_04498.
- ATP [cytosol] + H2O [cytosol] + L-Rhamnose [extracellular space] -> ADP [cytosol] + H+ [cytosol] + Phosphate [cytosol] + L-Rhamnose [cytosol]. L-rhamnose transport (ATP-dependent), encoded by BIPGIN_01502 and BIPGIN_01503.
- ATP [cytosol] + H2O [cytosol] + Serine-glutamine-glycine tripeptide [extracellular space] -> ADP [cytosol] + H+ [cytosol] + Phosphate [cytosol] + Serine-glutamine-glycine tripeptide [cytosol]. Tripeptide transport, encoded by BIPGIN_01376 or (BIPGIN_01017 and BIPGIN_01018).
- ATP [cytosol] + H2O [cytosol] + L-Serine [periplasm] -> ADP [cytosol] + H+ [cytosol] + Phosphate [cytosol] + L-Serine [cytosol]. L-serine transport via ABC system (periplasm), encoded by BIPGIN_00354 and BIPGIN_00355 and BIPGIN_00356 and BIPGIN_00357 and BIPGIN_00358.
- H+ [extracellular space] + L-Serine [extracellular space] -> H+ [cytosol] + L-Serine [cytosol]. L serine reversible transport via proton symport, encoded by BIPGIN_01459.
- H+ [extracellular space] + Shikimate [extracellular space] -> H+ [cytosol] + Shikimate [cytosol]. SKMt2, encoded by BIPGIN_04076.
- ATP [cytosol] + H2O [cytosol] + Iron bound extracellular staphyloferrin A [extracellular space] -> ADP [cytosol] + Fe2+ [cytosol] + H+ [cytosol] + Phosphate [cytosol] + Staphyloferrin A [cytosol]. Siderophore Mediated Iron Acquisition: Staphyloferrin B transport via ABC, encoded by BIPGIN_03759.
- ATP [cytosol] + H2O [cytosol] + Staphyloferrin A [cytosol] -> ADP [cytosol] + H+ [cytosol] + Phosphate [cytosol] + Staphyloferrin A [extracellular space]. Siderophore Mediated Iron Acquisition: Staphyloferrin A export, encoded by BIPGIN_01793 and BIPGIN_03759.
- Staphyloferrin A [cytosol] -> Staphyloferrin A [extracellular space]. STFRNAt, encoded by BIPGIN_00733.
- H+ [extracellular space] + Sulfate [extracellular space] -> H+ [cytosol] + Sulfate [cytosol]. Sulfate transport in via proton symport, encoded by BIPGIN_01409 or BIPGIN_02789.
- ATP [cytosol] + H2O [cytosol] + Spermidine [extracellular space] -> ADP [cytosol] + H+ [cytosol] + Phosphate [cytosol] + Spermidine [cytosol]. Spermidine transport via ABC system (EC 3.6.3.31), encoded by BIPGIN_01680.
- ATP [cytosol] + H2O [cytosol] + Sulfoacetate [extracellular space] -> ADP [cytosol] + H+ [cytosol] + Phosphate [cytosol] + Sulfoacetate [cytosol]. Sulfoacetate transport via ABC system, encoded by BIPGIN_01512 and BIPGIN_04313.
- ATP [cytosol] + H2O [cytosol] + Sulfate [extracellular space] -> ADP [cytosol] + H+ [cytosol] + Phosphate [cytosol] + Sulfate [cytosol]. Sulfate transport via ABC system (EC 3.6.3.25), encoded by BIPGIN_01577 or BIPGIN_01680.
- Sulfur [extracellular space] <-> Sulfur [cytosol]. Sulfur diffusion, spontaneous (no gene).
- ATP [cytosol] + H2O [cytosol] + Taurine [extracellular space] -> ADP [cytosol] + H+ [cytosol] + Phosphate [cytosol] + Taurine [cytosol]. Taurine transport via ABC system (EC 3.6.3.36), encoded by BIPGIN_02783 or BIPGIN_04312 or BIPGIN_04645 or BIPGIN_04646 or BIPGIN_04647 or (BIPGIN_01512 and BIPGIN_04313) or (BIPGIN_02783 and BIPGIN_04315).
- H+ [extracellular space] + L-Threonine [extracellular space] -> H+ [cytosol] + L-Threonine [cytosol]. L threonine reversible transport via proton symport, encoded by BIPGIN_00755.
- ATP [cytosol] + H2O [cytosol] + Trehalose [extracellular space] -> ADP [cytosol] + H+ [cytosol] + Phosphate [cytosol] + Trehalose [cytosol]. Trehalose  transport via ABC system, encoded by BIPGIN_00787 or (BIPGIN_01088 and BIPGIN_01089 and BIPGIN_02179).
- ATP [cytosol] + H2O [cytosol] + Thiosulfate [extracellular space] -> ADP [cytosol] + H+ [cytosol] + Phosphate [cytosol] + Thiosulfate [cytosol]. Thiosulfate transport via ABC system (EC 3.6.3.25), encoded by BIPGIN_01680.
- ATP [cytosol] + H2O [cytosol] + L-Valine [extracellular space] -> ADP [cytosol] + H+ [cytosol] + Phosphate [cytosol] + L-Valine [cytosol]. L-valine transport via ABC system, encoded by BIPGIN_01830 or BIPGIN_01831 or BIPGIN_03026.
- H+ [extracellular space] + L-Valine [extracellular space] -> H+ [cytosol] + L-Valine [cytosol]. L valine reversible transport via proton symport, encoded by BIPGIN_00771.
- ATP [cytosol] + H2O [cytosol] + Xylotriose [extracellular space] -> ADP [cytosol] + H+ [cytosol] + Phosphate [cytosol] + Xylotriose [cytosol]. Xylotriose ABC transport, encoded by BIPGIN_01100.
- ATP [cytosol] + H2O [cytosol] + Xylan (4 backbone units, 1 glcur side chain) [extracellular space] -> ADP [cytosol] + H+ [cytosol] + Phosphate [cytosol] + Xylan (4 backbone units, 1 glcur side chain) [cytosol]. Oligo-xylan ABC transport, encoded by BIPGIN_01100 or (BIPGIN_01255 and BIPGIN_01502).
- ATP [cytosol] + H2O [cytosol] + Xylobiose [extracellular space] -> ADP [cytosol] + H+ [cytosol] + Phosphate [cytosol] + Xylobiose [cytosol]. Xylobiose ABC transport, encoded by BIPGIN_01100.
- ATP [cytosol] + H2O [cytosol] + D-Xylose [extracellular space] -> ADP [cytosol] + H+ [cytosol] + Phosphate [cytosol] + D-Xylose [cytosol]. D-xylose transport via ABC system, encoded by BIPGIN_01100 or (BIPGIN_01255 and BIPGIN_01502) or (BIPGIN_00690 and BIPGIN_04084 and BIPGIN_04244).
- H+ [extracellular space] + D-Xylose [extracellular space] -> H+ [cytosol] + D-Xylose [cytosol]. D-xylose transport in via proton symport, encoded by BIPGIN_02411.
- ATP [cytosol] + H2O [cytosol] + Zinc [extracellular space] -> ADP [cytosol] + H+ [cytosol] + Phosphate [cytosol] + Zinc [cytosol]. Zinc transport via ABC system (EC 3.6.3.5), encoded by BIPGIN_01019 or BIPGIN_01577 or BIPGIN_02526 or BIPGIN_03196.
- R Acetoin [extracellular space] + ATP [cytosol] + H2O [cytosol] -> R Acetoin [cytosol] + ADP [cytosol] + H+ [cytosol] + Phosphate [cytosol]. Acetoin transport via ABC system, encoded by BIPGIN_00413 or BIPGIN_00988.
- R Acetoin [cytosol] + ATP [cytosol] + H2O [cytosol] -> R Acetoin [extracellular space] + ADP [cytosol] + H+ [cytosol] + Phosphate [cytosol]. Acetoin efflux  via ABC system, encoded by BIPGIN_00988.
- ATP [cytosol] + Calcium [cytosol] + H2O [cytosol] -> ADP [cytosol] + Calcium [extracellular space] + H+ [cytosol] + Phosphate [cytosol]. Calcium efflux  via ABC system (EC 3.6.3.8), encoded by BIPGIN_00827.
- Calcium [extracellular space] + Citrate [extracellular space] + H+ [extracellular space] -> Calcium [cytosol] + Citrate [cytosol] + H+ [cytosol]. Citrate transport in via Ca complex, encoded by BIPGIN_00203.
- ATP [cytosol] + Choline [extracellular space] + H2O [cytosol] -> ADP [cytosol] + Choline [cytosol] + H+ [cytosol] + Phosphate [cytosol]. Choline transport via ABC system, encoded by BIPGIN_02987 and BIPGIN_02988 and BIPGIN_02989 and BIPGIN_02990.
- ATP [cytosol] + Choline [cytosol] + H2O [cytosol] -> ADP [cytosol] + Choline [extracellular space] + H+ [cytosol] + Phosphate [cytosol]. T00114b, encoded by BIPGIN_02987 and BIPGIN_02988 and BIPGIN_02989 and BIPGIN_02990.
- Co2+ [cytosol] <-> Co2+ [extracellular space]. Cobalt (Co+2) transport via diffusion (extracellular to cytoplasm), encoded by BIPGIN_00033 or BIPGIN_02974.
- ATP [cytosol] + Co2+ [extracellular space] + H2O [cytosol] -> ADP [cytosol] + Co2+ [cytosol] + H+ [cytosol] + Phosphate [cytosol]. Cobalt transport via ABC system, encoded by BIPGIN_01019 or BIPGIN_03772 or BIPGIN_04497.
- ATP [cytosol] + Copper [extracellular space] + H2O [cytosol] -> ADP [cytosol] + Copper [cytosol] + H+ [cytosol] + Phosphate [cytosol]. Copper transport via ABC system (EC 3.6.3.4), encoded by BIPGIN_01321 or BIPGIN_01621.
- ATP [cytosol] + Copper [cytosol] + H2O [cytosol] -> ADP [cytosol] + Copper [extracellular space] + H+ [cytosol] + Phosphate [cytosol]. Copper export via ATPase (EC 3.6.3.4), encoded by BIPGIN_01321 or BIPGIN_01621 or BIPGIN_01822.
- Potassium [extracellular space] <-> Potassium [cytosol]. Potassium transport via uniport (facilitated diffusion), encoded by BIPGIN_02450 or BIPGIN_02744 or (BIPGIN_04509 and BIPGIN_04510).
- Potassium [cytosol] + Sodium [extracellular space] -> Potassium [extracellular space] + Sodium [cytosol]. NAKtr, encoded by BIPGIN_01867.
- ATP [cytosol] + H2O [cytosol] + Magnesium [extracellular space] -> ADP [cytosol] + H+ [cytosol] + Magnesium [cytosol] + Phosphate [cytosol]. Magnesium transport via ABC system (EC 3.6.3.2), encoded by BIPGIN_02313.
- Magnesium [cytosol] <-> Magnesium [extracellular space]. Magnesium transport in/out via permease (no H+), encoded by BIPGIN_00033 or BIPGIN_02974 or BIPGIN_03194.
- ATP [cytosol] + H2O [cytosol] + Manganese [extracellular space] -> ADP [cytosol] + H+ [cytosol] + Manganese [cytosol] + Phosphate [cytosol]. Manganese transport via ABC system (EC 3.6.3.35), encoded by BIPGIN_03196 or BIPGIN_03805.
- ATP [cytosol] + H2O [cytosol] + Manganese [cytosol] -> ADP [cytosol] + H+ [cytosol] + Manganese [extracellular space] + Phosphate [cytosol]. T0034b (EC 3.6.3.35), encoded by BIPGIN_03195 and BIPGIN_03197.
- ATP [cytosol] + H2O [cytosol] + Molybdate [extracellular space] -> ADP [cytosol] + H+ [cytosol] + Molybdate [cytosol] + Phosphate [cytosol]. Molybdate transport via ABC system (EC 3.6.3.29), encoded by BIPGIN_02496 or (BIPGIN_02040 and BIPGIN_02041 and BIPGIN_02042).
- ATP [cytosol] + H2O [cytosol] + Molybdate [cytosol] -> ADP [cytosol] + H+ [cytosol] + Molybdate [extracellular space] + Phosphate [cytosol]. T06232b (EC 3.6.3.29), encoded by BIPGIN_02040 and BIPGIN_02041 and BIPGIN_02042.
- ATP [cytosol] + H2O [cytosol] + Nickel [extracellular space] -> ADP [cytosol] + H+ [cytosol] + Nickel [cytosol] + Phosphate [cytosol]. Nickel transport via ABC system (EC 3.6.3.24), encoded by BIPGIN_01019 or BIPGIN_03109.
- Nickel [cytosol] <-> Nickel [extracellular space]. Nickel transport in/out via permease(noH+), encoded by BIPGIN_01265.
- ATP [cytosol] + H2O [cytosol] + D-Ribose [extracellular space] -> ADP [cytosol] + H+ [cytosol] + Phosphate [cytosol] + D-Ribose [cytosol]. D-ribose transport via ABC system (EC 3.6.3.17), encoded by BIPGIN_00688 or BIPGIN_04085 or (BIPGIN_00409 and BIPGIN_04191) or (BIPGIN_01940 and BIPGIN_02411) or (BIPGIN_00374 and BIPGIN_02019 and BIPGIN_04244) or (BIPGIN_00409 and BIPGIN_01961 and BIPGIN_04246) or (BIPGIN_01961 and BIPGIN_01962 and BIPGIN_04084) or (BIPGIN_00781 and BIPGIN_02181 and BIPGIN_02410 and BIPGIN_02675) or (BIPGIN_01088 and BIPGIN_01089 and BIPGIN_01090 and BIPGIN_02179).
- ATP [cytosol] + H2O [cytosol] + D-Ribose [cytosol] -> ADP [cytosol] + H+ [cytosol] + Phosphate [cytosol] + D-Ribose [extracellular space]. D ribose transport out via ABC system, encoded by BIPGIN_01961 and BIPGIN_01962 and BIPGIN_04084.
Boundary reactions, extracellular space, both ways: L Arabinitol; Methanethiol; Chloride.
Boundary reactions, cytosol, both ways: Acetyl-cystine-bimane; Bimane.

Subsystem: Transport